pyrimidine ribonucleosides salvage II in an organism or community that the file does not name
Subsystem of L_lactis_NZ9000 (DriesClose/Validation-PaRMMoSaHN), a genome-scale metabolic model of an organism or community that the file does not name. It holds 5 reactions and 2 genes.

1. Cytidine aminohydrolase, EC 3.5.4.5, 3.5.4.14
   H2O + H+ + Cytidine -> NH3 + Uridine  (cytosol)
   Genes: KDHFCO_05575

2. Uridine ribohydrolase, EC 3.2.2.3
   H2O + Uridine <-> Uracil + D-Ribose  (cytosol)
   Genes: KDHFCO_08170

3. Uridine ribohydrolase, EC 3.2.2.3
   H2O + Uridine <-> Uracil + beta-D-Ribofuranose  (cytosol)
   Genes: KDHFCO_08170

4. Deoxycytidine aminohydrolase, EC 3.5.4.5, 3.5.4.14
   H2O + H+ + Deoxycytidine -> NH3 + Deoxyuridine  (cytosol)
   Genes: KDHFCO_05575

5. 5'-deoxy-5-fluorocytidine aminohydrolase, EC 3.5.4.5, 3.5.4.14
   H2O + H+ + 5'-Deoxy-5-fluorocytidine -> NH3 + Doxifluridine  (cytosol)
   Genes: KDHFCO_05575

Genes: KDHFCO_08170, KDHFCO_05575